One carbon pool by folate in Buchnera aphidicola subsp. Acyrthosiphon pisum (strain JF99)
Subsystem of Path2Models BMID000000142739, a genome-scale metabolic model of Buchnera aphidicola subsp. Acyrthosiphon pisum (strain JF99). It holds 21 reactions and 15 genes.
The model assigns no subsystems; reactions are grouped by the KEGG pathway of their KEGG reaction, so a group may be only a fragment of its pathway. Arrows are two-way because the pipeline did not curate directions.

1. 5,10-Methylenetetrahydrofolate:dUMP C-methyltransferase, EC 2.1.1.45
   (6R)-5,10-methylenetetrahydrofolate + dUMP ⇌ dTMP + dihydrofolate(2-)  (intracellular)
   Genes: CWS_02295 or MetaCyc_BU440_MONOMER

2. 5,6,7,8-tetrahydrofolate:NAD+ oxidoreductase, EC 1.5.1.3
   H(+) + NADH(2-) + dihydrofolate(2-) ⇌ (6S)-5,6,7,8-tetrahydrofolate + NAD(+)  (intracellular)
   Genes: CWS_00750

3. dihydrofolate:NAD+ oxidoreductase, EC 1.5.1.3
   H(+) + NADH(2-) + folate ⇌ dihydrofolate(2-) + NAD(+)  (intracellular)
   Genes: CWS_00750

4. 5,6,7,8-tetrahydrofolate:NADP+ oxidoreductase, EC 1.5.1.3
   H(+) + dihydrofolate(2-) + NADPH ⇌ NADP(+) + (6S)-5,6,7,8-tetrahydrofolate  (intracellular)
   Genes: CWS_00750 or MetaCyc_BU143_MONOMER

5. dihydrofolate:NADP+ oxidoreductase, EC 1.5.1.3
   H(+) + NADPH + folate ⇌ dihydrofolate(2-) + NADP(+)  (intracellular)
   Genes: CWS_00750

6. 5-methyltetrahydrofolate:NADP+ oxidoreductase, EC 1.5.1.20, 1.7.99.5
   H(+) + (6R)-5,10-methylenetetrahydrofolate + NADPH ⇌ 5-methyltetrahydrofolate(2-) + NADP(+)  (intracellular)
   Genes: CWS_00215

7. 5-methyltetrahydrofolate:NAD+ oxidoreductase, EC 1.5.1.20
   H(+) + NADH(2-) + (6R)-5,10-methylenetetrahydrofolate ⇌ 5-methyltetrahydrofolate(2-) + NAD(+)  (intracellular)
   Genes: CWS_00215 or MetaCyc_BU046_MONOMER

8. 5-Methyltetrahydrofolate:L-homocysteine S-methyltransferase, EC 2.1.1.13, 2.1.1.14
   L-methionine zwitterion + (6S)-5,6,7,8-tetrahydrofolate ⇌ homocysteine zwitterion + 5-methyltetrahydrofolate(2-)  (intracellular)
   Genes: CWS_00150 or MetaCyc_BU030_MONOMER

9. 5-methyltetrahydrofolate:ferredoxin oxidoreductase, EC 1.5.7.1
   2 H(+) + 2 reduced ferredoxin + (6R)-5,10-methylenetetrahydrofolate ⇌ 2 oxidized ferredoxin + 5-methyltetrahydrofolate(2-)  (intracellular)
   Genes: CWS_00215

10. 5,6,7,8-tetrahydrofolate:NAD+ oxidoreductase, EC 1.5.1.3
   2 H(+) + 2 NADH(2-) + folate ⇌ (6S)-5,6,7,8-tetrahydrofolate + 2 NAD(+)  (intracellular)
   Genes: CWS_00750

11. 5,10-methylenetetrahydrofolate:NAD+ oxidoreductase, EC 1.5.1.15, 1.5.1.5
   (6R)-5,10-methylenetetrahydrofolate + NAD(+) ⇌ NADH(2-) + (6R)-5,10-methenyltetrahydrofolate  (intracellular)
   Genes: CWS_02525

12. 5,10-Methenyltetrahydrofolate 5-hydrolase (decyclizing), EC 3.5.4.9, 6.3.4.3
   H2O + (6R)-5,10-methenyltetrahydrofolate ⇌ H(+) + 10-formyltetrahydrofolate(2-)  (intracellular)
   Genes: CWS_02525 or MetaCyc_BU486_MONOMER

13. 10-Formyltetrahydrofolate:5'-phosphoribosyl-5-amino-4-imidazolecarboxamide formyltransferase, EC 2.1.2.3
   10-formyltetrahydrofolate(2-) + 5-amino-1-(5-phospho-D-ribosyl)imidazole-4-carboxamide(2-) ⇌ 5-formamido-1-(5-phospho-D-ribosyl)imidazole-4-carboxamide(2-) + (6S)-5,6,7,8-tetrahydrofolate  (intracellular)
   Genes: CWS_00155 or MetaCyc_BU031_MONOMER

14. 5,10-Methylenetetrahydrofolate:glycine hydroxymethyltransferase, EC 2.1.2.1
   (6R)-5,10-methylenetetrahydrofolate + H2O + glycine ⇌ L-serine + (6S)-5,6,7,8-tetrahydrofolate  (intracellular)
   Genes: CWS_01500 or MetaCyc_BU289_MONOMER

15. 10-Formyltetrahydrofolate:L-methionyl-tRNA N-formyltransferase, EC 2.1.2.9
   (6S)-5,6,7,8-tetrahydrofolate + N-formylmethionyl-tRNA(fMet) ⇌ 10-formyltetrahydrofolate(2-) + Met-tRNA(Met)  (intracellular)
   Genes: CWS_02575

16. Formate:tetrahydrofolate ligase (ADP-forming), EC 3.5.4.9, 6.3.4.3
   ATP + formate + (6S)-5,6,7,8-tetrahydrofolate ⇌ 10-formyltetrahydrofolate(2-) + ADP + phosphate  (intracellular)
   Genes: CWS_00155

17. 10-Formyltetrahydrofolate:5'-phosphoribosylglycinamide formyltransferase, EC 2.1.2.2
   H(+) + N(2)-formyl-N(1)-(5-phospho-D-ribosyl)glycinamide(2-) + (6S)-5,6,7,8-tetrahydrofolate ⇌ 10-formyltetrahydrofolate(2-) + N(1)-(5-phospho-D-ribosyl)glycinamide(1-)  (intracellular)
   Genes: CWS_00155

18. 5,6,7,8-tetrahydrofolate:NADP+ oxidoreductase, EC 1.5.1.3
   2 H(+) + 2 NADPH + folate ⇌ 2 NADP(+) + (6S)-5,6,7,8-tetrahydrofolate  (intracellular)
   Genes: CWS_00750

19. 5,10-methylenetetrahydrofolate:NADP+ oxidoreductase, EC 1.5.1.5
   (6R)-5,10-methylenetetrahydrofolate + NADP(+) ⇌ (6R)-5,10-methenyltetrahydrofolate + NADPH  (intracellular)
   Genes: CWS_02525 or MetaCyc_BU486_MONOMER

20. 5,10-Methylenetetrahydrofolate:D-alanine 2-hydroxymethyltransferase, EC 2.1.2.7
   D-alanine zwitterion + (6R)-5,10-methylenetetrahydrofolate + H2O ⇌ 2-methylserine zwitterion + (6S)-5,6,7,8-tetrahydrofolate  (intracellular)
   Genes: CWS_01500

21. S-aminomethyldihydrolipoylprotein:(6S)-tetrahydrofolate aminomethyltransferase (ammonia-forming), EC 2.1.2.10
   NH4(+) + dihydrolipoylprotein + (6R)-5,10-methylenetetrahydrofolate ⇌ (6S)-5,6,7,8-tetrahydrofolate + S(8)-aminomethyldihydrolipoylprotein  (intracellular)
   Genes: CWS_01500

Genes: CWS_00155, MetaCyc_BU031_MONOMER, CWS_02295, MetaCyc_BU440_MONOMER, CWS_01500, MetaCyc_BU289_MONOMER, CWS_00750, MetaCyc_BU143_MONOMER, CWS_00215, MetaCyc_BU046_MONOMER, CWS_02525, MetaCyc_BU486_MONOMER, CWS_02575, CWS_00150, MetaCyc_BU030_MONOMER